One subsystem of Anaeromyxobacter_dehalogenans_2CP-C_SEED_model (yw595/SEED), a genome-scale metabolic model of Anaeromyxobacter dehalogenans: 9 reactions and 6 genes.

1. 1-Deoxy-D-xylulose-5-phosphate pyruvate-lyase (carboxylating), EC 2.2.1.7
   Pyruvate + H+ + Glyceraldehyde3-phosphate => CO2 + 1-deoxy-D-xylulose5-phosphate  (cytosol)
   Genes: peg.1094

2. 1-Deoxy-D-xylulose-5-phosphate isomeroreductase, EC 1.1.1.267
   NADP + 2-C-methyl-D-erythritol4-phosphate <=> NADPH + H+ + 1-deoxy-D-xylulose5-phosphate  (cytosol)
   Genes: peg.3571

3. isopentenyl-diphosphate:NAD(P)+ oxidoreductase, EC 1.17.1.2
   NADPH + H+ + 1-Hydroxy-2-methyl-2-butenyl 4-diphosphate => H2O + NADP + Isopentenyldiphosphate  (cytosol)
   Genes: peg.1514

4. di-trans,poly-cis-Decaprenyl-diphosphate:isopentenyl-diphosphate, EC 2.5.1.31
   7 Isopentenyldiphosphate + trans,trans,cis-Geranylgeranyl diphosphate => 7 PPi + Bactoprenyl diphosphate  (cytosol)
   Genes: peg.3573

5. Farnesyl diphosphate:Isopentenyl diphosphate farnesyl transferase, EC 2.5.1.-
   Isopentenyldiphosphate + Farnesyldiphosphate => PPi + trans,trans,cis-Geranylgeranyl diphosphate  (cytosol)
   Genes: peg.3573

6. dimethyallyl diphosphate:NADP+ oxidoreductase, EC 1.17.1.2
   NADPH + H+ + 1-Hydroxy-2-methyl-2-butenyl 4-diphosphate => H2O + NADP + DMAPP  (cytosol)
   Genes: peg.1514

7. CTP: 2-C-Methyl-D-erythritol 4-phosphate cytidylyltransferase, EC 2.7.7.60
   CTP + 2-C-methyl-D-erythritol4-phosphate <=> PPi + 4--cytidine5-diphospho-2-C-methyl-D-erythritol  (cytosol)
   Genes: peg.1268

8. ATP: 4-(Cytidine 5'-diphospho)-2-C-methyl-D-erythritol, EC 2.7.1.148
   ATP + 4--cytidine5-diphospho-2-C-methyl-D-erythritol <=> ADP + 2-phospho-4--cytidine5-diphospho-2-C-methyl-D-erythritol  (cytosol)
   Genes: peg.122

9. 2-Phospho-4-(cytidine 5'-diphospho)-2-C-methyl-D-erythritol, EC 4.6.1.12
   2-phospho-4--cytidine5-diphospho-2-C-methyl-D-erythritol <=> CMP + 2-C-methyl-D-erythritol2-4-cyclodiphosphate  (cytosol)
   Genes: peg.1268

Subsystem: Mevalonate Branch of Isoprenoid Biosynthesis